Curtobacterium sp. Leaf154 (dtriadis/ModelSEEDpy): Porphyrin and chlorophyll metabolism
Organism: Curtobacterium sp. Leaf154
21 reactions and 9 genes.
The model file names no subsystems; reactions are grouped by the subsystem or pathway that their identifiers have in BiGG, VMH, KEGG or MetaCyc, so a group may be only a fragment of its pathway.

1. Uroporphyrinogen I carboxy-lyase, EC 4.1.1.37
   4 H+ + UroporphyrinogenI => 4 CO2 + CoproporphyrinogenI  (cytosol)
   Genes: ASF75_RS14510

2. 5-aminolevulinate hydro-lyase (adding 5-aminolevulinate and cyclizing; porphobilinogen-forming), EC 4.2.1.24
   2 5-Aminolevulinate => 2 H2O + H+ + Porphobilinogen  (cytosol)
   Genes: ASF75_RS14465

3. porphobilinogen:(4-[2-carboxyethyl]-3-[carboxymethyl]pyrrol-2-yl)methyltransferase (hydrolysing), EC 2.5.1.61, 4.3.1.8
   H2O + 4 Porphobilinogen => 4 NH3 + Hydroxymethylbilane  (cytosol)
   Genes: ASF75_RS14475

4. Hydroxymethylbilane hydro-lyase(cyclizing), EC 4.2.1.75
   Hydroxymethylbilane => H2O + UroporphyrinogenIII  (cytosol)

5. Uroporphyrinogen-III carboxy-lyase, EC 4.1.1.37
   4 H+ + UroporphyrinogenIII => 4 CO2 + CoproporphyrinogenIII  (cytosol)
   Genes: ASF75_RS14510

6. Coproporphyrinogen:oxygen oxidoreductase(decarboxylating), EC 1.3.3.3
   O2 + 2 H+ + CoproporphyrinogenIII => 2 H2O + 2 CO2 + ProtoporphyrinogenIX  (cytosol)

7. Protoporphyrinogen-IX:oxygen oxidoreductase, EC 1.3.3.4
   3 O2 + 2 ProtoporphyrinogenIX => 6 H2O + 2 Protoporphyrin  (cytosol)
   Genes: ASF75_RS14505

8. protoheme ferro-lyase (protoporphyrin-forming), EC 4.99.1.1
   Protoporphyrin + Fe2+ <=> Heme + 2 H+  (cytosol)
   Genes: ASF75_RS05580 or ASF75_RS07705

9. protoheme IX farnesyltransferase, EC 2.5.1.-
   H2O + Heme + Farnesyldiphosphate => PPi + H+ + hemeO  (cytosol)
   Genes: ASF75_RS03020

10. rxn05121
   hemeO <=> hemeA  (cytosol)
   Genes: ASF75_RS03015

11. protoporphyrinogen oxidase, EC 1.3.3.4
   3 O2 + ProtoporphyrinogenIX <=> 3 H2O2 + Protoporphyrin  (cytosol)
   Genes: ASF75_RS14505

12. S-Adenosyl-L-methionine:uroporphyrin-III C-methyltransferase, EC 2.1.1.107
   2 S-Adenosyl-L-methionine + UroporphyrinogenIII => 2 S-Adenosyl-homocysteine + H+ + Precorrin 2  (cytosol)

13. S-Adenosyl-L-methionine:uroporphyrin-III C-methyltransferase, EC 1.3.1.76
   Precorrin 2 + NAD => Sirohydrochlorin + NADH + 2 H+  (cytosol)

14. S-Adenosyl-L-methionine:uroporphyrin-III C-methyltransferase, EC 4.99.1.4
   Sirohydrochlorin + Fe2+ => 2 H+ + Siroheme  (cytosol)

15. (S)-4-Amino-5-oxopentanoate 4,5-aminomutase, EC 5.4.3.8
   5-Aminolevulinate <=> L-Glutamate1-semialdehyde  (cytosol)
   Genes: ASF75_RS14460

16. ATP:cobinamide Cobeta-adenosyltransferase, EC 2.5.1.17
   ATP + H+ + Cobinamide => Triphosphate + Adenosyl cobinamide  (cytosol)

17. Adenosyl cobinamide kinase, EC 2.7.1.156
   Adenosyl cobinamide + ATP => Adenosyl cobinamide phosphate + ADP + H+  (cytosol)

18. Adenosyl cobinamide phosphate guanyltransferase, EC 2.7.7.62
   GTP + Adenosyl cobinamide phosphate => Adenosylcobinamide-GDP + PPi + H+  (cytosol)

19. Adenosylcobalamin 5'-phosphate synthase, EC 2.7.8.26
   alpha-Ribazole + Adenosylcobinamide-GDP => H+ + GMP + Calomide  (cytosol)

20. Nicotinate-nucleotide:dimethylbenzimidazole phospho-D-ribosyltransferase, EC 2.4.2.21
   Nicotinate ribonucleotide + Dimethylbenzimidazole => H+ + Niacin + alpha-Ribazole 5'-phosphate  (cytosol)

21. alpha-ribazole 5-phosphate phosphatase, EC 3.1.3.73
   alpha-Ribazole 5'-phosphate + H2O => alpha-Ribazole + Phosphate  (cytosol)